One subsystem of Path2Models BMID000000141224, a genome-scale metabolic model of Sinorhizobium medicae (strain WSM419): 29 reactions and 40 genes.
The model assigns no subsystems; reactions are grouped by the KEGG pathway of their KEGG reaction, so a group may be only a fragment of its pathway. Arrows are two-way because the pipeline did not curate directions.

- beta-D-fructofuranose 6-phosphate(2-) <=> alpha-D-glucose 6-phosphate(2-) in the intracellular. alpha-D-Glucose 6-phosphate ketol-isomerase (EC 5.3.1.9), encoded by Smed_0109 or Smed_2463 or MetaCyc_GJAL_110_MONOMER or MetaCyc_GJAL_2497_MONOMER.
- alpha-D-glucose 6-phosphate(2-) <=> alpha-D-glucose 1-phosphate(2-) in the intracellular. alpha-D-Glucose 1-phosphate 1,6-phosphomutase (EC 5.4.2.10, 5.4.2.2, 5.4.2.5, 5.4.2.6, 5.4.2.8), encoded by Smed_2743 or MetaCyc_GJAL_4858_MONOMER or MetaCyc_GJAL_2786_MONOMER.
- H(+) + diphosphate(3-) + UDP-D-glucose(2-) <=> H(+) + UTP (3-) + alpha-D-glucose 1-phosphate(2-) in the intracellular. UTP:alpha-D-glucose-1-phosphate uridylyltransferase (EC 2.7.7.9), encoded by Smed_2707 or Smed_4960 or MetaCyc_GJAL_2749_MONOMER.
- H2O + UDP-D-glucose(2-) <=> 2 H(+) + UMP(2-) + alpha-D-glucose 1-phosphate(2-) in the intracellular. UDP-glucose glucophosphohydrolase (EC 3.6.1.45, 3.6.1.8, 3.6.1.9), encoded by Smed_1097.
- H(+) + ATP + alpha-D-glucose 1-phosphate(2-) <=> diphosphate(3-) + ADP-D-glucose in the intracellular. ATP:alpha-D-glucose-1-phosphate adenylyltransferase (EC 2.7.7.27), encoded by Smed_2741 or MetaCyc_GJAL_2784_MONOMER.
- linear maltodextrin + ADP <=> ADP-D-glucose + linear maltodextrin in the intracellular. ADP-glucose:1,4-alpha-D-glucan 4-alpha-D-glucosyltransferase (EC 2.4.1.21), encoded by Smed_2742 or Smed_4276.
- linear maltodextrin <=> starch in the intracellular. 1,4-alpha-D-Glucan:1,4-alpha-D-glucan 6-alpha-D-(1,4-alpha-D-glucano)-transferase (EC 2.4.1.18), encoded by Smed_2740.
- starch <=> starch + H2O in the intracellular. 1,4-alpha-D-Glucan glucanohydrolase (EC 3.2.1.1), encoded by Smed_4038.
- starch + H2O <=> starch + alpha-D-glucose in the intracellular. 1,4-alpha-D-Glucan glucohydrolase (EC 3.2.1.10, 3.2.1.3), encoded by Smed_5985.
- linear maltodextrin + alpha-D-glucose 1-phosphate(2-) <=> starch + phosphate in the intracellular. 1,4-alpha-D-Glucan:orthophosphate alpha-D-glucosyltransferase (EC 2.4.1.1), encoded by Smed_2739.
- alpha,alpha-trehalose <=> starch in the intracellular. R09995, encoded by Smed_2744 or Smed_4211 or Smed_4409.
- H(+) + alpha-D-glucose 6-phosphate(2-) + ADP <=> ATP + alpha-D-glucose in the intracellular. ATP:alpha-D-glucose 6-phosphotransferase (EC 2.7.1.1, 2.7.1.2), encoded by Smed_3369.
- sucrose + H2O <=> beta-D-fructofuranose + alpha-D-glucose in the intracellular. sucrose alpha-glucohydrolase (EC 3.2.1.20, 3.2.1.21, 3.2.1.22, 3.2.1.26, 3.2.1.48), encoded by Smed_0295 or Smed_2320.
- H2O + D-glucoside <=> a primary alcohol + alpha-D-glucose in the intracellular. D-Glucoside glucohydrolase (EC 3.2.1.21), encoded by Smed_2786.
- maltose + H2O <=> 2 alpha-D-glucose in the intracellular. maltose glucohydrolase (EC 3.2.1.20), encoded by Smed_0295 or Smed_2320.
- H2O + alpha-D-glucose 6-phosphate(2-) <=> phosphate + alpha-D-glucose in the intracellular. alpha-D-Glucose 6-phosphate phosphohydrolase (EC 3.1.3.9), encoded by Smed_3369.
- H(+) + ADP + beta-D-fructofuranose 6-phosphate(2-) <=> beta-D-fructofuranose + ATP in the intracellular. ATP:D-fructose 6-phosphotransferase (EC 2.7.1.1, 2.7.1.4), encoded by Smed_0108 or Smed_2873.
- maltose <=> D-glucopyranose + linear maltodextrin in the intracellular. 1,4-alpha-D-Glucan:1,4-alpha-D-glucan 4-alpha-D-glycosyltransferase (EC 2.4.1.25), encoded by Smed_0295 or Smed_2320.
- H(+) + UDP + alpha,alpha-trehalose 6-phosphate(2-) <=> alpha-D-glucose 6-phosphate(2-) + UDP-D-glucose(2-) in the intracellular. UDPglucose:D-glucose-6-phosphate 1-alpha-D-glucosyltransferase (EC 2.4.1.15), encoded by Smed_5911 or MetaCyc_GJAL_5972_MONOMER.
- H2O + UDP-D-glucose(2-) + 2 NAD(+) <=> 3 H(+) + 2 NADH(2-) + UDP-alpha-D-glucuronate(3-) in the intracellular. UDP-glucose:NAD+ 6-oxidoreductase (EC 1.1.1.22), encoded by Smed_0688 or MetaCyc_GJAL_698_MONOMER or MetaCyc_GJAL_4651_MONOMER.
- UDP-alpha-D-galacturonate <=> UDP-alpha-D-glucuronate(3-) in the intracellular. UDP-glucuronate 4-epimerase (EC 5.1.3.6), encoded by Smed_0689.
- UDP + Cellulose <=> UDP-D-glucose(2-) + Cellulose in the intracellular. UDP-glucose:glycogen 4-alpha-D-glucosyltransferase (EC 2.4.1.12), encoded by Smed_3726 or Smed_5208.
- H2O + Cellulose <=> beta-D-glucose + Cellulose in the intracellular. 1,4-beta-D-Glucan glucohydrolase (EC 3.2.1.21), encoded by Smed_2786.
- H2O + cellobiose <=> 2 beta-D-glucose in the intracellular. cellobiose glucohydrolase (EC 3.2.1.21), encoded by Smed_2786.
- H2O + Cellulose <=> cellobiose + Cellulose in the intracellular. 1,4-(1,3;1,4)-beta-D-Glucan 4-glucanohydrolase (EC 3.2.1.4, 3.2.1.91), encoded by Smed_5210.
- H2O + alpha,alpha-trehalose 6-phosphate(2-) <=> alpha,alpha-trehalose + phosphate in the intracellular. Trehalose-6-phosphate phosphohydrolase (EC 3.1.3.12), encoded by Smed_5910 or MetaCyc_GJAL_5971_MONOMER.
- alpha,alpha-trehalose <=> maltose in the intracellular. Maltose alpha-D-glucosylmutase (EC 5.4.99.16, 5.4.99.6), encoded by Smed_4038.
- beta-D-glucose 1-phosphate(2-) <=> beta-D-glucose 6-phosphate(2-) in the intracellular. beta-D-Glucose 1-phosphate 1,6-phosphomutase (EC 5.4.2.6), no gene assigned.
- H2O + 1,4-beta-D-Xylan <=> D-xylose + 1,4-beta-D-Xylan in the intracellular. D-xylose xylohydrolase (EC 3.2.1.37), encoded by Smed_1710.

Genes: Smed_0109, Smed_2463, MetaCyc_GJAL_110_MONOMER, MetaCyc_GJAL_2497_MONOMER, Smed_2743, MetaCyc_GJAL_4858_MONOMER, MetaCyc_GJAL_2786_MONOMER, Smed_3369, Smed_2707, Smed_4960, MetaCyc_GJAL_2749_MONOMER, Smed_0688, MetaCyc_GJAL_698_MONOMER, MetaCyc_GJAL_4651_MONOMER, Smed_0108, Smed_2873, Smed_1097, Smed_2786, Smed_1710, Smed_0295, Smed_2320, Smed_5210, Smed_3726, Smed_5208, Smed_0689, Smed_5911, MetaCyc_GJAL_5972_MONOMER, Smed_2741, MetaCyc_GJAL_2784_MONOMER, Smed_2740, Smed_5910, MetaCyc_GJAL_5971_MONOMER, Smed_4038, Smed_5985, Smed_2739, Smed_2742, Smed_4276, Smed_2744, Smed_4211, Smed_4409

Subsystem: Starch and sucrose metabolism